Reactions with no subsystem in Micrococcus luteus (part 2 of 2)
Subsystem of Micrococcus_SEED_model (itsamit/GCM), a genome-scale metabolic model of Micrococcus luteus. It holds 291 reactions and 219 genes.

154. Sulfate adenyltransferase (rxn09240_c0)
   H2O + ATP + GTP + Sulfate ⇌ Phosphate + PPi + GDP + H+ + APS  (cytosol_0)
   Genes: fig|6666666.1000594.peg.2301 and fig|6666666.1000594.peg.2300

155. AMP sulfite thioredoxin disulfide oxidoreductaseadenosine 5 phosphosulfate forming (rxn05256_c0), EC 1.8.4.10
   APS + trdrd → AMP + H+ + Sulfite + trdox  (cytosol_0)
   Genes: fig|6666666.1000594.peg.2302 and unknown gene

156. sulphite reductase (rxn05902_c0), EC 1.8.7.1
   3 H2O + H2S + 3 Oxidizedferredoxin ⇌ 6 H+ + Sulfite + 3 Reducedferredoxin  (cytosol_0)
   Genes: fig|6666666.1000594.peg.2303 or fig|6666666.1000594.peg.2304

157. Ferredoxin:NADP+ oxidoreductase (rxn05937_c0), EC 1.18.1.2
   NADP + H+ + Reducedferredoxin ⇌ NADPH + Oxidizedferredoxin  (cytosol_0)
   Genes: fig|6666666.1000594.peg.1506 or fig|6666666.1000594.peg.2296

158. Succinyl-CoA:citramalate CoA-transferase (rxn02121_c0), EC 2.8.3.7
   H+ + Succinyl-CoA + Citramalate ⇌ Succinate + Citramalyl-CoA  (cytosol_0)
   Genes: fig|6666666.1000594.peg.1129

159. fumarate reductase (rxn08527_c0), EC 1.3.99.1
   Fumarate + Menaquinol ⇌ Succinate + Menaquinone  (cytosol_0)
   Genes: fig|6666666.1000594.peg.392 or (fig|6666666.1000594.peg.390 and unknown genes and fig|6666666.1000594.peg.391) or (fig|6666666.1000594.peg.393 and fig|6666666.1000594.peg.392)

160. fumarate reductase (rxn08528_c0), EC 1.3.99.1
   Fumarate + 2-Demethylmenaquinol ⇌ Succinate + 2-Demethylmenaquinone  (cytosol_0)
   Genes: fig|6666666.1000594.peg.392 or (fig|6666666.1000594.peg.390 and unknown gene and fig|6666666.1000594.peg.391 and unknown genes or (fig|6666666.1000594.peg.393 and fig|6666666.1000594.peg.392)

161. quinone reductase (rxn08976_c0), EC 1.6.5.2, 1.6.5.3
   NADH + H+ + 2-Demethylmenaquinone → NAD + 2-Demethylmenaquinol  (cytosol_0)
   Genes: fig|6666666.1000594.peg.374

162. Glycolate oxidase (rxn08657_c0)
   Glycolate + 2-Demethylmenaquinone → Glyoxalate + 2-Demethylmenaquinol  (cytosol_0)
   Genes: fig|6666666.1000594.peg.963 and unknown genes

163. aldehyde dehydrogenase (glyoxylate, NAD) (rxn05734_c0)
   H2O + NAD + Glyoxalate ⇌ NADH + 2 H+ + Oxalate  (cytosol_0)
   Genes: fig|6666666.1000594.peg.765 or fig|6666666.1000594.peg.1046

164. Glycolate oxidase (rxn08655_c0)
   Glycolate + Ubiquinone-8 ⇌ Glyoxalate + Ubiquinol-8  (cytosol_0)
   Genes: unknown gene and fig|6666666.1000594.peg.963 and unknown gene

165. S-adenosylmethione:2-demethylmenaquinone methyltransferase (rxn10094_c0)
   S-Adenosyl-L-methionine + 2-Demethylmenaquinone → H+ + Menaquinone + S-Adenosyl-homocysteine  (cytosol_0)
   Genes: unknown gene

166. S Adenosyl L methionine unsaturated phospholipid methyltransferase methenylating (rxn06372_c0), EC 2.1.1.16
   S-Adenosyl-L-methionine + Phospholipid olefinic fatty acid ⇌ S-Adenosyl-homocysteine + H+ + Phospholipid methylene fatty acid  (cytosol_0)
   Genes: fig|6666666.1000594.peg.974

167. S adenosyl L methionine E prop 1 ene 1 2 3 tricarboxylate 2 O methyltransferase (rxn04016_c0), EC 2.1.1.144
   S-Adenosyl-L-methionine + trans-Aconitate ⇌ S-Adenosyl-homocysteine + (E)-3-(Methoxycarbonyl)pent-2-enedioate  (cytosol_0)
   Genes: fig|6666666.1000594.peg.2160

168. NADH dehydrogenase (menaquinone-8 & 0 protons) (rxn08971_c0), EC 1.6.5.3
   NADH + H+ + Menaquinone → NAD + Menaquinol  (cytosol_0)
   Genes: fig|6666666.1000594.peg.374

169. Malate dehydrogenase (menaquinone 8 as acceptor) (rxn08901_c0), EC 1.1.99.16
   L-Malate + Menaquinone → Oxaloacetate + Menaquinol  (cytosol_0)
   Genes: fig|6666666.1000594.peg.19 or fig|6666666.1000594.peg.2447 or fig|6666666.1000594.peg.20

170. L-Lactate dehydrogenase (menaquinone) (rxn08793_c0), EC 1.1.2.3
   L-Lactate + Menaquinone → Pyruvate + Menaquinol  (cytosol_0)
   Genes: fig|6666666.1000594.peg.1039

171. 2-Acetolactate pyruvate-lyase (carboxylating) (rxn02185_c0), EC 2.2.1.6
   TPP + ALCTT ⇌ Pyruvate + 2-Hydroxyethyl-ThPP  (cytosol_0)
   Genes: (fig|6666666.1000594.peg.6 or fig|6666666.1000594.peg.2440 or fig|6666666.1000594.peg.5 or fig|6666666.1000594.peg.7) and (fig|6666666.1000594.peg.2439 or fig|6666666.1000594.peg.4 or fig|6666666.1000594.peg.3)

172. (S)-2-Aceto-2-hydroxybutanoate pyruvate-lyase (carboxylating) (rxn03194_c0), EC 2.2.1.6
   2-Oxobutyrate + 2-Hydroxyethyl-ThPP ⇌ TPP + 2-Aceto-2-hydroxybutanoate  (cytosol_0)
   Genes: (fig|6666666.1000594.peg.3 or fig|6666666.1000594.peg.4 or fig|6666666.1000594.peg.2439) and (fig|6666666.1000594.peg.7 or fig|6666666.1000594.peg.5 or fig|6666666.1000594.peg.2440 or fig|6666666.1000594.peg.6)

173. D Sedoheptulose 7 phosphate thiamin diphosphate glycolaldehydetransferase (rxn04678_c0), EC 2.2.1.1
   TPP + Sedoheptulose7-phosphate ⇌ ribose-5-phosphate + 2-(1,2-Dihydroxyethyl)-TPP  (cytosol_0)
   Genes: fig|6666666.1000594.peg.99

174. ATP:D-ribose-5-phosphate 1-phosphotransferase (rxn00771_c0), EC 2.7.1.18
   ATP + H+ + ribose-5-phosphate ⇌ ADP + Ribose  (cytosol_0)
   Genes: fig|6666666.1000594.peg.658

175. D xylulose 5 phosphate thiamin diphosphate glycolaldehydetransferase (rxn04676_c0), EC 2.2.1.1, 2.2.1.3
   TPP + D-Xylulose5-phosphate ⇌ Glyceraldehyde3-phosphate + 2-(1,2-Dihydroxyethyl)-TPP  (cytosol_0)
   Genes: fig|6666666.1000594.peg.99

176. Glycolate oxidase (rxn08656_c0)
   Glycolate + Menaquinone → Glyoxalate + Menaquinol  (cytosol_0)
   Genes: unknown gene and fig|6666666.1000594.peg.963 and unknown gene

177. O-Succinylbenzoyl-CoA 1,4-dihydroxy-2-naphthoate-lyase (rxn02898_c0), EC 4.1.3.36
   Succinylbenzoyl-CoA → CoA + 1-4-Dihydroxy-2-naphthoate  (cytosol_0)
   Genes: fig|6666666.1000594.peg.1483 or fig|6666666.1000594.peg.183

178. succinate dehyrdogenase (rxn10126_c0)
   FADH2 + Ubiquinone-8 → FAD + H+ + Ubiquinol-8  (cytosol_0)
   Genes: (fig|6666666.1000594.peg.392 and fig|6666666.1000594.peg.393) or fig|6666666.1000594.peg.390 or fig|6666666.1000594.peg.391

179. isohexadecanoyl-phosphatidate cytidylyltransferase (rxn10225_c0), EC 2.7.7.41
   CTP + 1,2-diisohexadecanoyl-sn-glycerol 3-phosphate ⇌ PPi + H+ + CDP-1,2-diisohexadecanoylglycerol  (cytosol_0)
   Genes: fig|6666666.1000594.peg.195

180. isohexadecanoyl-CDPdiacylglycerol:sn-glycerol-3-phosphate 3-phosphatidyltransferase (rxn10264_c0), EC 2.7.8.5
   Glycerol-3-phosphate + CDP-1,2-diisohexadecanoylglycerol ⇌ CMP + Diisohexadecanoylphosphatidylglycerophosphate  (cytosol_0)
   Genes: fig|6666666.1000594.peg.153

181. ATP:nucleoside-phosphate phosphotransferase (rxn05814_c0), EC 2.7.4.4
   ATP + Nucleoside phosphate ⇌ ADP + NDP  (cytosol_0)
   Genes: fig|6666666.1000594.peg.2027

182. L-Serine hydro-lyase (adding homocysteine) (rxn00953_c0), EC 4.2.1.22
   L-Serine + Homocysteine ⇌ H2O + Cystathionine  (cytosol_0)
   Genes: fig|6666666.1000594.peg.1513 or fig|6666666.1000594.peg.1513

183. 2,6-dioxo-6-phenylhexanoate:NADP+ delta2-oxidoreductase (rxn02479_c0), EC 1.3.1.40
   NADP + 2,6-Dioxo-6-phenylhexanoate ⇌ NADPH + H+ + 2,6-Dioxo-6-phenylhexa-3-enoate  (cytosol_0)
   Genes: fig|6666666.1000594.peg.1873

184. CDP-diacylglycerol synthetase (n-C14:1) (rxn08308_c0), EC 2.7.7.41
   CTP + 1,2-ditetradec-7-enoyl-sn-glycerol ⇌ PPi + H+ + CDP-1,2-ditetradec-7-enoylglycerol  (cytosol_0)
   Genes: fig|6666666.1000594.peg.195

185. Phosphatidylglycerol synthase (n-C14:1) (rxn09110_c0), EC 2.7.8.5
   Glycerol-3-phosphate + CDP-1,2-ditetradec-7-enoylglycerol ⇌ CMP + Phosphatidylglycerophosphate  (cytosol_0)
   Genes: fig|6666666.1000594.peg.153

186. O3 acetyl L serine thiosulfate 2 amino 2 carboxyethyltransferase reducing L cysteine forming (rxn05733_c0), EC 2.5.1.47, 2.5.1.49
   H2S2O3 + O-Acetyl-L-serine + trdrd → Acetate + H+ + Sulfite + L-Cysteine + trdox  (cytosol_0)
   Genes: fig|6666666.1000594.peg.2350

187. Branched chain acyl CoA dehydrogenase (rxn02270_c0), EC 1.3.99.12
   FADH2 + Tiglyl-CoA → FAD + H+ + 2-Methylbutyryl-CoA  (cytosol_0)
   Genes: fig|6666666.1000594.peg.580

188. Glycerophosphodiester phosphodiesterase (Glycerophosphoglycerol) (rxn08669_c0), EC 3.1.4.46
   H2O + Glycerophosphoglycerol → H+ + Glycerol-3-phosphate + Glycerol  (cytosol_0)
   Genes: fig|6666666.1000594.peg.697 or fig|6666666.1000594.peg.766

189. isopentadecanoyl-CDPdiacylglycerol:sn-glycerol-3-phosphate 3-phosphatidyltransferase (rxn10262_c0), EC 2.7.8.5
   Glycerol-3-phosphate + CDP-1,2-diisopentadecanoylglycerol ⇌ CMP + Diisopentadecanoylphosphatidylglycerophosphate  (cytosol_0)
   Genes: fig|6666666.1000594.peg.153

190. anteisopentadecanoyl-CDPdiacylglycerol:sn-glycerol-3-phosphate 3-phosphatidyltransferase (rxn10263_c0), EC 2.7.8.5
   Glycerol-3-phosphate + CDP-1,2-dianteisopentadecanoylglycerol ⇌ CMP + Dianteisopentadecanoylphosphatidylglycerophosphate  (cytosol_0)
   Genes: fig|6666666.1000594.peg.153

191. Phosphatidylglycerol synthase (n-C16:0) (rxn09111_c0), EC 2.7.8.5
   Glycerol-3-phosphate + CDP-1,2-dihexadecanoylglycerol ⇌ CMP + Phosphatidylglycerophosphate  (cytosol_0)
   Genes: fig|6666666.1000594.peg.153

192. Phosphatidylglycerol synthase (n-C18:1) (rxn09114_c0), EC 2.7.8.5
   Glycerol-3-phosphate + CDP-1,2-dioctadec-11-enoylglycerol ⇌ CMP + Phosphatidylglycerophosphate  (cytosol_0)
   Genes: fig|6666666.1000594.peg.153

193. sn-glycerol 3-phosphate:ubiquinone oxidoreductase (rxn14017_c0), EC 1.1.5.3
   Glycerol-3-phosphate + Q ⇌ Glycerone-phosphate + QH2  (cytosol_0)
   Genes: fig|6666666.1000594.peg.879

194. sn-glycerol 3-phosphate:quinone oxidoreductase (rxn14229_c0), EC 1.1.5.3
   Glycerol-3-phosphate + Chinone ⇌ Glycerone-phosphate + Quinol  (cytosol_0)
   Genes: fig|6666666.1000594.peg.879

195. Phosphatidylglycerol synthase (n-C14:0) (rxn09109_c0), EC 2.7.8.5
   Glycerol-3-phosphate + CDP-1,2-ditetradecanoylglycerol ⇌ CMP + Phosphatidylglycerophosphate  (cytosol_0)
   Genes: fig|6666666.1000594.peg.153

196. isotetradecanoyl-CDPdiacylglycerol:sn-glycerol-3-phosphate 3-phosphatidyltransferase (rxn10261_c0), EC 2.7.8.5
   Glycerol-3-phosphate + CDP-1,2-diisotetradecanoylglycerol ⇌ CMP + Diisotetradecanoylphosphatidylglycerophosphate  (cytosol_0)
   Genes: fig|6666666.1000594.peg.153

197. Phosphatidylglycerol synthase (n-C12:0) (rxn09108_c0), EC 2.7.8.5
   Glycerol-3-phosphate + CDP-1,2-didodecanoylglycerol ⇌ CMP + Phosphatidylglycerophosphate  (cytosol_0)
   Genes: fig|6666666.1000594.peg.153

198. Phosphatidylglycerol synthase (n-C16:1) (rxn09112_c0), EC 2.7.8.5
   Glycerol-3-phosphate + CDP-1,2-dihexadec-9-enoylglycerol ⇌ CMP + Phosphatidylglycerophosphate  (cytosol_0)
   Genes: fig|6666666.1000594.peg.153

199. rxn02687 (rxn02687_c0), EC 1.1.1.379, 1.2.1.-
   NAD + (R)-Mandelate ⇌ NADH + H+ + Benzoylformate  (cytosol_0)
   Genes: fig|6666666.1000594.peg.1523

200. ATP sedoheptulose 1 phosphotransferase (rxn02703_c0), EC 2.7.1.3
   ATP + Volemulose ⇌ ADP + Sedoheptulose 1-phosphate  (cytosol_0)
   Genes: fig|6666666.1000594.peg.1593

201. reduced riboflavin NAD plus oxidoreductase (rxn08521_c0), EC 1.5.1.30, 1.5.1.41
   NADH + 2 H+ + Riboflavin ⇌ NAD + Reduced  (cytosol_0)
   Genes: fig|6666666.1000594.peg.406

202. NAD kinase (dTTP) (rxn10060_c0), EC 2.7.1.23
   NAD + TTP ⇌ NADP + H+ + dTDP  (cytosol_0)
   Genes: fig|6666666.1000594.peg.1857

203. methionyl aminopeptidase (rxn12638_c0)
   H2O + gly-pro-L → Glycine + L-Proline  (cytosol_0)
   Genes: fig|6666666.1000594.peg.1577 or fig|6666666.1000594.peg.1934 or fig|6666666.1000594.peg.1949 or fig|6666666.1000594.peg.2319 or fig|6666666.1000594.peg.2121

204. FACOAL150(anteiso) (rxn05248_c0), EC 6.2.1.3
   ATP + CoA + fa4 → PPi + AMP + fa4coa  (cytosol_0)
   Genes: fig|6666666.1000594.peg.2392 or fig|6666666.1000594.peg.1320 or fig|6666666.1000594.peg.1900 or fig|6666666.1000594.peg.901 or fig|6666666.1000594.peg.1510 or fig|6666666.1000594.peg.342

205. isotetradecanoyl-phosphatidate cytidylyltransferase (rxn10222_c0), EC 2.7.7.41
   CTP + 1,2-diisotetradecanoyl-sn-glycerol 3-phosphate ⇌ PPi + H+ + CDP-1,2-diisotetradecanoylglycerol  (cytosol_0)
   Genes: fig|6666666.1000594.peg.195

206. lactate oxidation (rxn08792_c0), EC 1.1.2.3
   L-Lactate + Ubiquinone-8 → Pyruvate + Ubiquinol-8  (cytosol_0)
   Genes: fig|6666666.1000594.peg.1039

207. Biuret amidohydrolase (rxn03848_c0), EC 3.5.1.84
   H2O + H+ + Biuret ⇌ CO2 + NH3 + Urea  (cytosol_0)
   Genes: fig|6666666.1000594.peg.2221 or fig|6666666.1000594.peg.2341

208. Undecaprenyl-diphospho-N-acetylmuramoyl-(N-acetylglucosamine)- (rxn03406_c0), EC 6.3.1.2
   ATP + NH3 + Undecaprenyl-diphospho-N-acetylmuramoyl-(N-acetylglucosamine)-L-alanyl-D-glutamyl-L-lysyl-D-alanyl-D-alanine → ADP + Phosphate + H+ + Undecaprenyl-diphospho-N-acetylmuramoyl-(N-acetylglucosamine)-L-alanyl-D-glutaminyl-L-lysyl-D-alanyl-D-alanine  (cytosol_0)
   Genes: fig|6666666.1000594.peg.1937 or fig|6666666.1000594.peg.1940

209. myo Inositol 1 phosphate synthase (rxn00609_c0)
   Inositol ⇌ D-glucose-6-phosphate  (cytosol_0)
   Genes: fig|6666666.1000594.peg.848

210. D glucose 6 phosphate aldose ketose isomerase (rxn00558_c0), EC 5.3.1.9
   D-glucose-6-phosphate ⇌ D-fructose-6-phosphate  (cytosol_0)
   Genes: fig|6666666.1000594.peg.2146

211. ATP:D-fructose 6-phosphotransferase (rxn00547_c0), EC 2.7.1.1, 2.7.1.4
   ATP + D-Fructose ⇌ ADP + H+ + D-fructose-6-phosphate  (cytosol_0)
   Genes: fig|6666666.1000594.peg.776

212. D mannose 6 phosphate aldose ketose isomerase (rxn00559_c0), EC 5.3.1.8
   D-mannose-6-phosphate ⇌ D-fructose-6-phosphate  (cytosol_0)
   Genes: fig|6666666.1000594.peg.355

213. beta D fructose 2 6 bisphosphate 2 phosphohydrolase (rxn00550_c0), EC 3.1.3.46
   H2O + D-Fructose ⇌ Phosphate + 2 H+ + D-fructose-6-phosphate  (cytosol_0)
   Genes: fig|6666666.1000594.peg.511 or fig|6666666.1000594.peg.510

214. guanylate kinase (GMP:dATP) (rxn09562_c0)
   H+ + dATP + GMP ⇌ GDP + dADP  (cytosol_0)
   Genes: fig|6666666.1000594.peg.2027

215. rxn03282 (rxn03282_c0), EC 1.1.1.1
   NAD + 5beta-Cholestane-3alpha,7alpha,26-triol ⇌ NADH + H+ + 3alpha,7alpha-Dihydroxy-5beta-cholestan-26-al  (cytosol_0)
   Genes: fig|6666666.1000594.peg.1047 or fig|6666666.1000594.peg.922

216. RNA transcription (rxn13784_c0)
   → RNA  (cytosol_0)
   Genes: unknown gene and fig|6666666.1000594.peg.1952 and fig|6666666.1000594.peg.831 and unknown gene and fig|6666666.1000594.peg.2406 and fig|6666666.1000594.peg.173 and unknown gene and fig|6666666.1000594.peg.1547 and fig|6666666.1000594.peg.1548 and fig|6666666.1000594.peg.1582 and unknown genes

217. 3-Phospho-D-erythronate hydro-lyase (rxn02936_c0), EC 4.2.1.11
   3-Phospho-D-erythronate ⇌ H2O + Phosphoenol-4-deoxy-3-tetrulosonate  (cytosol_0)
   Genes: fig|6666666.1000594.peg.1496

218. rxn02260 (rxn02260_c0), EC 3.1.2.4, 6.2.1.-
   ADP + Phosphate + 3-Hydroxypropanoyl-CoA ⇌ ATP + CoA + H+ + Hydracrylic acid  (cytosol_0)
   Genes: fig|6666666.1000594.peg.579

219. Ferrocytochrome-c:oxygen oxidoreductase (rxn00058_c0), EC 1.7.2.1, 1.9.3.1
   O2 + 4 H+ + 4 Cytochrome ⇌ 2 H2O + 4 Cytochrome  (cytosol_0)
   Genes: fig|6666666.1000594.peg.2062 or fig|6666666.1000594.peg.2063 or fig|6666666.1000594.peg.2064 or fig|6666666.1000594.peg.2073

220. N-Methylhexanamide amidohydrolase (rxn02584_c0), EC 3.5.1.39
   H2O + N-Methylhexanamide ⇌ Methanamine + Hexanoate  (cytosol_0)
   Genes: fig|6666666.1000594.peg.152

221. CDP-diacylglycerol synthetase (n-C12:0) (rxn08306_c0), EC 2.7.7.41
   CTP + 1,2-didodecanoyl-sn-glycerol ⇌ PPi + H+ + CDP-1,2-didodecanoylglycerol  (cytosol_0)
   Genes: fig|6666666.1000594.peg.195

222. aldehyde dehydrogenase (aminoacetaldehyde, NAD) (rxn05735_c0)
   H2O + NAD + Aminoacetaldehyde → NADH + Glycine + 2 H+  (cytosol_0)
   Genes: fig|6666666.1000594.peg.1046 or fig|6666666.1000594.peg.765

223. aminopeptidase (rxn12643_c0), EC 3.4.13.18
   H2O + Ala-Leu → L-Alanine + L-Leucine  (cytosol_0)
   Genes: fig|6666666.1000594.peg.1577 or fig|6666666.1000594.peg.1934 or fig|6666666.1000594.peg.1949 or fig|6666666.1000594.peg.2319 or fig|6666666.1000594.peg.2121

224. Secondary_alcohol:NAD+ oxidoreductase (rxn05872_c0), EC 1.1.1.1
   NAD + Secondary alcohol ⇌ NADH + H+ + Ketone  (cytosol_0)
   Genes: fig|6666666.1000594.peg.1047 or fig|6666666.1000594.peg.922

225. FACOAL170(anteiso) (rxn05251_c0), EC 6.2.1.3
   ATP + CoA + fa12 → PPi + AMP + fa12coa  (cytosol_0)
   Genes: fig|6666666.1000594.peg.1320 or fig|6666666.1000594.peg.2392 or fig|6666666.1000594.peg.342 or fig|6666666.1000594.peg.1510 or fig|6666666.1000594.peg.1900 or fig|6666666.1000594.peg.901

226. Protein biosynthesis (rxn13782_c0)
   → Protein  (cytosol_0)
   Genes: fig|6666666.1000594.peg.1832 and fig|6666666.1000594.peg.162 and fig|6666666.1000594.peg.1571 and unknown gene and fig|6666666.1000594.peg.2308 and fig|6666666.1000594.peg.1556 and fig|6666666.1000594.peg.2287 and unknown gene and fig|6666666.1000594.peg.1824 and fig|6666666.1000594.peg.2379 and fig|6666666.1000594.peg.1360 and fig|6666666.1000594.peg.1566 and fig|6666666.1000594.peg.1543 and (fig|6666666.1000594.peg.759 or fig|6666666.1000594.peg.274) and fig|6666666.1000594.peg.1563 and fig|6666666.1000594.peg.1581 and fig|6666666.1000594.peg.1565 and fig|6666666.1000594.peg.749 and fig|6666666.1000594.peg.1558 and fig|6666666.1000594.peg.2003 and fig|6666666.1000594.peg.2007 and unknown gene and fig|6666666.1000594.peg.1559 and fig|6666666.1000594.peg.2010 and fig|6666666.1000594.peg.275 and fig|6666666.1000594.peg.852 and fig|6666666.1000594.peg.273 and fig|6666666.1000594.peg.2286 and fig|6666666.1000594.peg.1833 and fig|6666666.1000594.peg.2294 and fig|6666666.1000594.peg.1557 and fig|6666666.1000594.peg.1560 and fig|6666666.1000594.peg.1359 and fig|6666666.1000594.peg.1561 and unknown gene and fig|6666666.1000594.peg.1585 and fig|6666666.1000594.peg.854 and fig|6666666.1000594.peg.1555 and fig|6666666.1000594.peg.2407 and fig|6666666.1000594.peg.755 and fig|6666666.1000594.peg.717 and fig|6666666.1000594.peg.2434 and fig|6666666.1000594.peg.1549 and fig|6666666.1000594.peg.1586 and fig|6666666.1000594.peg.399 and fig|6666666.1000594.peg.2034 and fig|6666666.1000594.peg.1567 and fig|6666666.1000594.peg.1550 and fig|6666666.1000594.peg.830 and fig|6666666.1000594.peg.71 and (fig|6666666.1000594.peg.2039 or fig|6666666.1000594.peg.2040) and fig|6666666.1000594.peg.2375 and unknown gene and fig|6666666.1000594.peg.1544 and fig|6666666.1000594.peg.2220 and fig|6666666.1000594.peg.1358 and fig|6666666.1000594.peg.1574 and fig|6666666.1000594.peg.1568 and fig|6666666.1000594.peg.199 and fig|6666666.1000594.peg.1848 and fig|6666666.1000594.peg.494 and fig|6666666.1000594.peg.2001 and fig|6666666.1000594.peg.1580 and fig|6666666.1000594.peg.2124 and fig|6666666.1000594.peg.2428 and fig|6666666.1000594.peg.855 and fig|6666666.1000594.peg.2229 and fig|6666666.1000594.peg.1569 and fig|6666666.1000594.peg.1579 and fig|6666666.1000594.peg.1564 and unknown gene and fig|6666666.1000594.peg.1823 and fig|6666666.1000594.peg.1570 and fig|6666666.1000594.peg.1562 and fig|6666666.1000594.peg.1572 and fig|6666666.1000594.peg.1573 and fig|6666666.1000594.peg.1583

227. CDP-diacylglycerol synthetase (n-C16:1) (rxn08310_c0), EC 2.7.7.41
   CTP + 1,2-dihexadec-9-enoyl-sn-glycerol ⇌ PPi + H+ + CDP-1,2-dihexadec-9-enoylglycerol  (cytosol_0)
   Genes: fig|6666666.1000594.peg.195

228. anteisopentadecanoyl-phosphatidate cytidylyltransferase (rxn10224_c0), EC 2.7.7.41
   CTP + 1,2-dianteisopentadecanoyl-sn-glycerol 3-phosphate ⇌ PPi + H+ + CDP-1,2-dianteisopentadecanoylglycerol  (cytosol_0)
   Genes: fig|6666666.1000594.peg.195

229. fatty-acid--CoA ligase (hexadecenoate), peroxisomal (rxn09450_c0)
   ATP + CoA + hexadecenoate → PPi + AMP + Hexadecenoyl-CoA  (cytosol_0)
   Genes: fig|6666666.1000594.peg.342 or fig|6666666.1000594.peg.1510 or fig|6666666.1000594.peg.901 or fig|6666666.1000594.peg.1900 or fig|6666666.1000594.peg.1320 or fig|6666666.1000594.peg.2392

230. UDPglucosamine 4-epimerase (rxn02737_c0), EC 5.1.3.16
   UDP-glucosamine ⇌ UDP-galactosamine  (cytosol_0)
   Genes: fig|6666666.1000594.peg.302 or fig|6666666.1000594.peg.1594 or fig|6666666.1000594.peg.1595

231. ATP:erythritol 4-phosphotransferase (rxn01754_c0), EC 2.7.1.27
   ATP + Phycite ⇌ ADP + D-Erythritol 4-phosphate  (cytosol_0)
   Genes: fig|6666666.1000594.peg.877

232. rxn04132 (rxn04132_c0)
   H2O + 5-Hydroxyisourate → CO2 + H+ + (R)-Allantoin  (cytosol_0)
   Genes: unknown gene

233. ATP:protein-L-histidine N(pi)-phosphotransferase (rxn06197_c0), EC 2.7.13.1
   ATP + Protein histidine ⇌ ADP + H+ + Protein N-pros-phosphohistidine  (cytosol_0)
   Genes: fig|6666666.1000594.peg.692

234. L-Serine hydro-lyase (adding homocysteine) (rxn03380_c0), EC 4.2.1.22
   L-Serine + Selenohomocysteine ⇌ H2O + Selenocystathionine  (cytosol_0)
   Genes: fig|6666666.1000594.peg.1513

235. FACOAL140(ISO) (rxn05247_c0), EC 6.2.1.3
   ATP + CoA + fa1 → PPi + AMP + fa1coa  (cytosol_0)
   Genes: fig|6666666.1000594.peg.342 or fig|6666666.1000594.peg.1510 or fig|6666666.1000594.peg.1900 or fig|6666666.1000594.peg.901 or fig|6666666.1000594.peg.1320 or fig|6666666.1000594.peg.2392

236. CDP-diacylglycerol synthetase (n-C18:1) (rxn08312_c0), EC 2.7.7.41
   CTP + 1,2-dioctadec-11-enoyl-sn-glycerol ⇌ PPi + H+ + CDP-1,2-dioctadec-11-enoylglycerol  (cytosol_0)
   Genes: fig|6666666.1000594.peg.195

237. CDP-diacylglycerol synthetase (n-C16:0) (rxn08309_c0), EC 2.7.7.41
   CTP + 1,2-dihexadecanoyl-sn-glycerol ⇌ PPi + H+ + CDP-1,2-dihexadecanoylglycerol  (cytosol_0)
   Genes: fig|6666666.1000594.peg.195

238. [Protein]-L-serine epimerase (rxn06870_c0), EC 5.1.1.16
   Protein serine ⇌ [Protein]-D-serine  (cytosol_0)
   Genes: fig|6666666.1000594.peg.2455 or fig|6666666.1000594.peg.35

239. 4a-hydroxytetrahydrobiopterin hydro-lyase (rxn03236_c0), EC 4.2.1.96
   4a-Hydroxytetrahydrobiopterin ⇌ H2O + Dihydrobiopterin  (cytosol_0)
   Genes: fig|6666666.1000594.peg.926

240. FACOAL170(ISO) (rxn05252_c0), EC 6.2.1.3
   ATP + CoA + fa11 → PPi + AMP + fa11coa  (cytosol_0)
   Genes: fig|6666666.1000594.peg.2392 or fig|6666666.1000594.peg.1320 or fig|6666666.1000594.peg.901 or fig|6666666.1000594.peg.1900 or fig|6666666.1000594.peg.1510 or fig|6666666.1000594.peg.342

241. cyclic 2,3-diphosphoglycerate synthase (rxn02362_c0), EC 4.6.1.-
   ATP + DPG ⇌ ADP + Phosphate + H+ + cDPG  (cytosol_0)
   Genes: fig|6666666.1000594.peg.495

242. Acetyl-CoA:chloramphenicol O3-acetyltransferase (rxn02199_c0), EC 2.3.1.28
   Acetyl-CoA + Chloramphenicol ⇌ CoA + Chloramphenicol  (cytosol_0)
   Genes: fig|6666666.1000594.peg.268

243. Lysolecithin 2,3-acylmutase (rxn02391_c0), EC 5.4.1.1
   3-Lysolecithin ⇌ 2-Lysolecithin  (cytosol_0)
   Genes: fig|6666666.1000594.peg.1589

244. FACOAL150(ISO) (rxn05249_c0), EC 6.2.1.3
   ATP + CoA + fa3 → PPi + AMP + fa3coa  (cytosol_0)
   Genes: fig|6666666.1000594.peg.1320 or fig|6666666.1000594.peg.2392 or fig|6666666.1000594.peg.342 or fig|6666666.1000594.peg.1510 or fig|6666666.1000594.peg.901 or fig|6666666.1000594.peg.1900

245. isopentadecanoyl-phosphatidate cytidylyltransferase (rxn10223_c0), EC 2.7.7.41
   CTP + 1,2-diisopentadecanoyl-sn-glycerol 3-phosphate ⇌ PPi + H+ + CDP-1,2-diisopentadecanoylglycerol  (cytosol_0)
   Genes: fig|6666666.1000594.peg.195

246. Dihydrolipoamide:NAD+ oxidoreductase (rxn01241_c0), EC 1.8.1.4
   NAD + Dihydrolipoamide ⇌ NADH + H+ + Lipoamide  (cytosol_0)
   Genes: fig|6666666.1000594.peg.1948

247. 2 oxoglutarate dihydrolipoyllysine residue succinyltransferase lipoyllysine 2 oxidoreductase decarboxylating acceptor succinylating (rxn01243_c0), EC 1.2.4.2
   2-Oxoglutarate + H+ + Lipoamide ⇌ CO2 + S-Succinyldihydrolipoamide  (cytosol_0)
   Genes: fig|6666666.1000594.peg.592

248. Undecaprenyl-diphospho-N-acetylmuramoyl-(N-acetylglucosamine)- (rxn03409_c0), EC 6.3.1.2
   ATP + NH3 + Undecaprenyl-diphospho-N-acetylmuramoyl--N-acetylglucosamine-L-ala-D-glu-meso-2-6-diaminopimeloyl-D-ala-D-ala → ADP + Phosphate + H+ + Undecaprenyl-diphospho-N-acetylmuramoyl-(N-acetylglucosamine)-L-alanyl-D-glutaminyl-meso-2,6-diaminopimeloyl-D-alanyl-D-alanine  (cytosol_0)
   Genes: fig|6666666.1000594.peg.1940 or fig|6666666.1000594.peg.1937

249. adenylate kinase (Inorganic triphosphate) (rxn10052_c0)
   AMP + Triphosphate ⇌ ADP + PPi  (cytosol_0)
   Genes: fig|6666666.1000594.peg.1576

250. rxn04133 (rxn04133_c0)
   H2O + 5-Hydroxyisourate → CO2 + H+ + Allantoin  (cytosol_0)
   Genes: unknown gene

251. hydrogen peroxide reductase (thioredoxin) (rxn09296_c0), EC 1.11.1.-
   H2O2 + trdrd → 2 H2O + trdox  (cytosol_0)
   Genes: fig|6666666.1000594.peg.839 or fig|6666666.1000594.peg.1062

252. CDP-diacylglycerol synthetase (n-C14:0) (rxn08307_c0), EC 2.7.7.41
   CTP + 1,2-ditetradecanoyl-sn-glycerol ⇌ PPi + H+ + CDP-1,2-ditetradecanoylglycerol  (cytosol_0)
   Genes: fig|6666666.1000594.peg.195

253. fatty-acid--CoA ligase (octadecenoate) (rxn09448_c0)
   ATP + CoA + octadecenoate → PPi + AMP + Octadecenoyl-CoA  (cytosol_0)
   Genes: fig|6666666.1000594.peg.1320 or fig|6666666.1000594.peg.2392 or fig|6666666.1000594.peg.342 or fig|6666666.1000594.peg.1510 or fig|6666666.1000594.peg.1900 or fig|6666666.1000594.peg.901

254. 3-Hydroxy-2-methylpropanoyl-CoA hydrolase (rxn02406_c0), EC 3.1.2.4
   H2O + 3-Hydroxyisobutyryl-CoA ⇌ CoA + 2 H+ + 3-Hydroxyisobutyrate  (cytosol_0)
   Genes: fig|6666666.1000594.peg.579

255. 3-Hydroxy-2-methylpropanoate:NAD+ oxidoreductase (rxn01480_c0), EC 1.1.1.31
   NAD + 3-Hydroxyisobutyrate ⇌ NADH + H+ + 3-Oxo-2-methylpropanoate  (cytosol_0)
   Genes: fig|6666666.1000594.peg.732 or fig|6666666.1000594.peg.577 or fig|6666666.1000594.peg.1985 or fig|6666666.1000594.peg.1243 or fig|6666666.1000594.peg.577 or fig|6666666.1000594.peg.732

256. 2-Methyl-3-oxopropanoate:NAD+ oxidoreductase (CoA-propanoylating) (rxn00671_c0), EC 1.2.1.27
   NAD + CoA + 3-Oxo-2-methylpropanoate ⇌ NADH + CO2 + Propionyl-CoA  (cytosol_0)
   Genes: fig|6666666.1000594.peg.576

257. 2 dehydropantoate formaldehyde lyase 3 methyl 2 oxobutanoate forming (rxn00905_c0), EC 2.1.2.11, 4.1.2.12
   2-Dehydropantoate ⇌ Formaldehyde + 3-Methyl-2-oxobutanoate  (cytosol_0)
   Genes: fig|6666666.1000594.peg.425

258. formaldehyde:NAD+ oxidoreductase (mycothiol-formylating) (rxn03618_c0), EC 1.2.1.-, 1.2.1.66
   NAD + Formaldehyde + Mycothiol ⇌ NADH + H+ + S-Formylmycothiol  (cytosol_0)
   Genes: fig|6666666.1000594.peg.1523

259. Amylomaltase (maltohexaose) (rxn08129_c0), EC 2.4.1.25
   Maltose + Maltohexaose ⇌ D-Glucose + Maltoheptaose  (cytosol_0)
   Genes: fig|6666666.1000594.peg.2113

260. D glucose aldose ketose isomerase (rxn00223_c0), EC 5.3.1.5
   D-Glucose ⇌ D-Fructose  (cytosol_0)
   Genes: fig|6666666.1000594.peg.2146

261. trans-hexaprenyltranstransferase (rxn03891_c0), EC 2.5.1.-, 2.5.1.30
   Isopentenyldiphosphate + all-trans-Hexaprenyl → H+ + all-trans-Heptaprenyl + PPi  (cytosol_0)
   Genes: unknown gene

262. rxn12008 (rxn12008_c0), EC 2.5.1.-
   Isopentenyldiphosphate + all-trans-Heptaprenyl → H+ + Farnesylfarnesylgeraniol + PPi  (cytosol_0)
   Genes: unknown gene

263. 5-methyltetrahydropteroyltri-l-glutamate synthesis (rxn12215_c0)
   Tetrahydropteroyltri-L-glutamate + H+ + NADH + L-Serine → 5-Methyltetrahydropteroyltri-L-glutamate + H2O + NAD + Glycine  (cytosol_0)
   Genes: unknown gene

264. phosphoribosylaminoimidazole carboxylase (ATP-dependent) (rxn10053_c0)
   AIR + H2O + CO2 + ATP → ADP + Phosphate + 5'-Phosphoribosyl-4-carboxy-5-aminoimidazole + 2 H+  (cytosol_0)
   Genes: unknown gene

265. LPS heptose kinase I (LPS core synthesis) (rxn08708_c0)
   ATP + heptosyl-heptosyl-kdo2-lipidA → phospho-heptosyl-heptosyl-kdo2-lipidA + 4 H+ + ADP  (cytosol_0)
   Genes: unknown gene

266. heptosyltransferase III (LPS core synthesis) (rxn08712_c0)
   ADP-L-glycero-D-manno-heptose + phospho-heptosyl-heptosyl-kdo2-lipidA → ADP + heptosyl-phospho-heptosyl-heptosyl-kdo2-lipidA  (cytosol_0)
   Genes: unknown gene

267. LPS heptose kinase II (LPS core synthesis) (rxn08709_c0)
   ATP + heptosyl-phospho-heptosyl-heptosyl-kdo2-lipidA → phospho-heptosyl-phospho-heptosyl-heptosyl-kdo2-lipidA + H+ + ADP  (cytosol_0)
   Genes: unknown gene

268. 3-deoxy-D-manno-octulosonic acid transferase III (LPS core biosynthesis) (rxn08954_c0)
   CMP-KDO + phospho-heptosyl-phospho-heptosyl-heptosyl-kdo2-lipidA → H+ + kdo-phospho-heptosyl-phospho-heptosyl-heptosyl-kdo2-lipidA + CMP  (cytosol_0)
   Genes: unknown gene

269. rhamnosyltransferase I (LPS core biosynthesis) (rxn09225_c0)
   4 H+ + dTDP-rhamnose + kdo-phospho-heptosyl-phospho-heptosyl-heptosyl-kdo2-lipidA → inner core oligosaccharide lipid A + dTDP  (cytosol_0)
   Genes: unknown gene

270. glucosyltransferase I (LPS core synthesis) (rxn08618_c0)
   inner core oligosaccharide lipid A + UDP-glucose → UDP + 4 H+ + glucosyl-inner core oligosaccharide lipid A  (cytosol_0)
   Genes: unknown gene

271. galactosyltransferase I (LPS core synthesis) (rxn08583_c0)
   glucosyl-inner core oligosaccharide lipid A + UDP-glucose → galactosyl-glucosyl-inner core oligosaccharide lipid A + UDP  (cytosol_0)
   Genes: unknown gene

272. glucosyltransferase II (LPS core synthesis) (rxn08619_c0)
   galactosyl-glucosyl-inner core oligosaccharide lipid A + UDP-glucose → UDP + glucosyl-galactosyl-glucosyl-inner core oligosaccharide lipid A  (cytosol_0)
   Genes: unknown gene

273. glucosyltransferase III (LPS core synthesis) (rxn08620_c0)
   glucosyl-galactosyl-glucosyl-inner core oligosaccharide lipid A + UDP-glucose → glucosyl-glucosyl-galactosyl-glucosyl-inner core oligosaccharide lipid A + UDP  (cytosol_0)
   Genes: unknown gene

274. heptosyltransferase IV (LPS core synthesis) (rxn08713_c0)
   glucosyl-glucosyl-galactosyl-glucosyl-inner core oligosaccharide lipid A + ADP-L-glycero-D-manno-heptose → core oligosaccharide lipid A + ADP  (cytosol_0)
   Genes: unknown gene

275. 2-octaprenylphenol hydroxylase (rxn12225_c0)
   O2 + 2 2-Octaprenylphenol → 2 2-Octaprenyl-6-hydroxyphenol  (cytosol_0)
   Genes: unknown gene

276. 2-octaprenyl-6-methoxyphenol hydroxylase (rxn12224_c0)
   2-Octaprenyl-6-methoxyphenol + O2 → H2O + 2-Octaprenyl-6-methoxy-1,4-benzoquinone  (cytosol_0)
   Genes: unknown gene

277. 2C methyl D erythritol 2 4 cyclodiphosphate dehydratase (rxn05293_c0)
   H+ + NADH + 2-C-methyl-D-erythritol2-4-cyclodiphosphate → 1-Hydroxy-2-methyl-2-butenyl + NAD + H2O  (cytosol_0)
   Genes: unknown gene

278. Adenosine 3 5 bisphosphate 3 phosphohydrolase (rxn00137_c0), EC 3.1.3.7
   Adenosine + H2O → Phosphate + AMP  (cytosol_0)
   Genes: unknown gene

279. 4-amino-2-methyl-5-phosphomethylpyrimidine synthetase (rxn08131_c0)
   H2O + NAD + AIR → 2 Formate + NADH + 4-Amino-5-phosphomethyl-2-methylpyrimidine + 4 H+  (cytosol_0)
   Genes: unknown gene

280. cellulosebreakdown1 (rxn_Endglu_c0)
   Cellulose + H2O → Cellodextrin  (extracellular_0)

281. cellulosebreakdown2 (rxn_Exoglu_c0)
   Cellodextrin + H2O → 2 CELB  (extracellular_0)

282. cellulosebreakdown3 (rxn_bglu_c0)
   CELB + H2O → 2 D-Glucose  (extracellular_0)

283. exchange_cellulose (EX_cpd11746_b)
   Cellulose ⇌  (extracellular_0)

284. Biotin synthase (rxn08180_c0), EC 2.8.1.6
   S-Adenosyl-L-methionine + S + Dethiobiotin → L-Methionine + H+ + BIOT + 5'-Deoxyadenosine  (cytosol_0)
   Genes: fig|6666666.1000594.peg.650

285. Malonyl-CoA:anthranilate N-malonyltransferase (rxn00730_c0), EC 2.3.1.113
   Malonyl-CoA + Anthranilate ⇌ CoA + N-Malonylanthranilate  (cytosol_0)
   Genes: fig|6666666.1000594.peg.1734

286. S Adenosyl L methionine tRNA uridine 3 3 amino 3 carboxypropyltransferase (rxn06297_c0), EC 2.5.1.25
   S-Adenosyl-L-methionine + tRNA uridine ⇌ 2 H+ + 5-Methylthioadenosine + tRNA 3-(3-amino-3-carboxypropyl)-uridine  (cytosol_0)
   Genes: fig|6666666.1000594.peg.1908 or fig|6666666.1000594.peg.1065

287. S-Adenosyl-L-methionine hydrolase (rxn00125_c0), EC 3.3.1.2
   H+ + L-Homoserine + 5-Methylthioadenosine → S-Adenosyl-L-methionine + H2O  (cytosol_0)
   Genes: unknown gene

288. Methyltransferase (rxn11944_c0), EC 2.1.1.-
   S-Adenosyl-L-methionine + Tetrahydropteroyltri-L-glutamate → S-Adenosyl-homocysteine + H+ + 5-Methyltetrahydropteroyltri-L-glutamate  (cytosol_0)
   Genes: fig|6666666.1000594.peg.1112

289. biotin-carboxyl-carrier-protein:carbon-dioxide ligase (ADP-forming) (rxn06672_c0), EC 6.3.4.14
   ATP + H2CO3 + Holo-[carboxylase] ⇌ ADP + Phosphate + H+ + Carboxybiotin-carboxyl-carrier  (cytosol_0)
   Genes: (fig|6666666.1000594.peg.1353 or fig|6666666.1000594.peg.308) and unknown gene and (fig|6666666.1000594.peg.308 or fig|6666666.1000594.peg.1353) and unknown gene

290. Acetyl-CoA:carbon-dioxide ligase (ADP-forming) (rxn06673_c0), EC 6.4.1.2
   Acetyl-CoA + Carboxybiotin-carboxyl-carrier → Malonyl-CoA + Holo-[carboxylase]  (cytosol_0)
   Genes: fig|6666666.1000594.peg.284 and fig|6666666.1000594.peg.284

291. b-ketoacyl synthetase (n-C14:0) (rxn05744_c0)
   17 H+ + 12 NADPH + Acetyl-CoA + 6 Malonyl-CoA → 7 CoA + 6 CO2 + 5 H2O + 12 NADP + Myristic  (cytosol_0)
   Genes: unknown gene